xyloglucan degradation II (exoglucanase) in Bacteroides ovatus
Subsystem of Generated by homology with MetaCyc database (JunGeng/Microbiota-D3), a genome-scale metabolic model of Bacteroides ovatus. It holds 6 reactions and 14 genes.

1. isoprimeverose alpha-xylosidase, EC 3.2.1.177
   isoprimeverose + H2O -> D-Glucose + alpha-D-xylopyranose  (system)
   Genes: Bovatus_RS20075 [WP_004297323.1] or Bovatus_RS00960 [WP_004297442.1] or Bovatus_RS18130 [WP_004299658.1] or Bovatus_RS18430 [WP_004299725.1] or Bovatus_RS19030 [WP_004322157.1] or WP_004322981.1 or WP_052587914.1 or Bovatus_RS12290 [WP_059365514.1] or Bovatus_RS12500 [WP_080974056.1]
   Evidence: PMID 11523897

2. XLXG xyloglucan oligosaccharide beta-galactosidase, EC 3.2.1.23
   XLXG xyloglucan oligosaccharide + H2O -> XXXG xyloglucan oligosaccharide + Galactose  (system)
   Genes: WP_004301862.1
   Evidence: PMID 15541296

3. XLFG alpha fucosidase, EC 3.2.1.51
   XLFG xyloglucan oligosaccharide + H2O -> XLLG xyloglucan oligosaccharide + L-Fucose  (system)
   Genes: Bovatus_RS18210 [WP_004299676.1] or Bovatus_RS18855 [WP_004299817.1] or Bovatus_RS02940 [WP_004300492.1] or Bovatus_RS12505 [WP_052587827.1]

4. XLLG xyloglucan oligosaccharide beta-galactosidase, EC 3.2.1.23
   XLLG xyloglucan oligosaccharide + 2 H2O -> XXXG xyloglucan oligosaccharide + 2 Galactose  (system)
   Genes: WP_004301862.1
   Evidence: PMID 15541296

5. XXFG alpha-fucosidase;XXFG alpha fucosidase, EC 3.2.1.51
   XXFG xyloglucan oligosaccharide + H2O -> XXLG xyloglucan oligosaccharide + L-Fucose  (system)
   Genes: Bovatus_RS18210 [WP_004299676.1] or Bovatus_RS18855 [WP_004299817.1] or Bovatus_RS02940 [WP_004300492.1] or Bovatus_RS12505 [WP_052587827.1]

6. XXLG xyloglucan oligosaccharide beta-galactosidase, EC 3.2.1.23
   XXLG xyloglucan oligosaccharide + H2O -> XXXG xyloglucan oligosaccharide + Galactose  (system)
   Genes: WP_004301862.1
   Evidence: PMID 15541296

Genes: Bovatus_RS20075, Bovatus_RS00960, Bovatus_RS18130, Bovatus_RS18430, Bovatus_RS19030, WP_004322981.1, WP_052587914.1, Bovatus_RS12290, Bovatus_RS12500, WP_004301862.1, Bovatus_RS18210, Bovatus_RS18855, Bovatus_RS02940, Bovatus_RS12505